Phosphonate and phosphinate metabolism in Corynebacterium efficiens (strain DSM 44549 / YS-314 / AJ 12310 / JCM 11189 / NBRC 100395)
Subsystem of Path2Models BMID000000141071, a genome-scale metabolic model of Corynebacterium efficiens (strain DSM 44549 / YS-314 / AJ 12310 / JCM 11189 / NBRC 100395). It holds 11 reactions and 3 genes.
The model assigns no subsystems; reactions are grouped by the KEGG pathway of their KEGG reaction, so a group may be only a fragment of its pathway. Arrows are two-way because the pipeline did not curate directions.

- H2O + hydrogen phosphonatoacetate(2-) <-> H(+) + acetate + phosphate in the intracellular. Phosphonoacetate phosphonohydrolase (EC 3.11.1.2), encoded by CE1113. KEGG R00318.
- H2O + N-acetyl-phophinothricin tripeptide <-> acetate + phophinothricin tripeptide in the intracellular. N-acetylbialaphos amidohydrolase (EC 3.1.1.-), no gene assigned. KEGG R08876.
- H(+) + CoA + N-acetyl demethylphosphinothricin <-> acetyl-CoA(4-) + demethyl-phosphinothricin in the intracellular. acetyl-CoA:demethylphosphinothricin N-acetyltransferase (EC 2.3.1.-), encoded by CE1063. KEGG R08871.
- H2O + acetyl-CoA(4-) + 3-[hydroxy(oxido)phosphoranyl]pyruvate(2-) <-> H(+) + CoA + phosphinomethylmalate in the intracellular. acetyl-CoA:phosphinopyruvate C-acetyltransferase (thioester-hydrolysing, carboxymethyl forming), no gene assigned. KEGG R08870.
- 1-carboxylatovinyl carboxylatophosphonate(3-) <-> carboxyphosphinopyruvate in the intracellular. 1-carboxyvinyl carboxyphosphonate phosphorylmutase (EC 2.7.8.23), encoded by MetaCyc_GJW8_730_MONOMER. KEGG R08868.
- H(+) + carboxyphosphinopyruvate <-> CO(2) + 3-[hydroxy(oxido)phosphoranyl]pyruvate(2-) in the intracellular. carboxyphosphonopyruvate carboxy-lyase (EC 2.7.8.23), encoded by MetaCyc_GJW8_730_MONOMER. KEGG R08869.
- H(+) + CO(2) + phosphonoacetaldehyde <-> 2 H(+) + 3-phosphonatopyruvate in the intracellular. 3-phosphonopyruvate carboxy-lyase (EC 4.1.1.82), no gene assigned. KEGG R04053.
- H(+) + phosphoenolpyruvate <-> 3-phosphonatopyruvate in the intracellular. phosphoenolpyruvate 2,3-phosphonomutase (EC 5.4.2.9), encoded by MetaCyc_GJW8_730_MONOMER. KEGG R00661.
- H(+) + diphosphate(3-) + CMP-5'-phosphonoformate <-> H(+) + phosphonatoformate + CTP(3-) in the intracellular. CTP:phosphonoformate cytidylyltransferase, no gene assigned. KEGG R08867.
- H(+) + formate + hydroxymethylphosphonate <-> 2-hydroxyethylphosphonate + dioxygen in the intracellular. R08864 (EC 1.13.11.72), no gene assigned. KEGG R08864.
- H(+) + NADH(2-) + phosphonoacetaldehyde <-> 2-hydroxyethylphosphonate + NAD(+) in the intracellular. 2-hydroxyethylphosphonate:NAD+ oxidoreductase (EC 1.1.1.309), no gene assigned. KEGG R09478.

Genes: CE1113, CE1063, MetaCyc_GJW8_730_MONOMER